One subsystem of AGORA2 Staphylococcus aureus M0066, a genome-scale metabolic model of Staphylococcus aureus M0066, version 2.01: 124 reactions and 11 genes.

reaction | equation | compartment | EC | gene rule | PMID
2-methylpropionyl-ACPmalonyl-[acyl-carrier-protein] C-acyltransferase (decarboxylating) | 2-methylpropionyl-ACP,isobutyryl-ACP + proton + Malonyl-[acyl-carrier protein] -> 4-methyl-3-oxo-pentanoyl-ACP + acyl carrier protein + Carbon dioxide | cytosol | 2.3.1.41 | SWM_RS11450 and SWM_RS11455 | -
4-methyl-3-oxo-pentanoyl-ACPNADP+ oxidoreductase | 4-methyl-3-oxo-pentanoyl-ACP + proton + Nicotinamide adenine dinucleotide phosphate - reduced <-> 4-methyl-3-hydroxy-pentanoyl-ACP + Nicotinamide adenine dinucleotide phosphate | cytosol | 1.1.1.100 | SWM_RS12670 | -
3-methylbutanoyl-ACPmalonyl-[acyl-carrier-protein] C-acyltransferase (decarboxylating) | 3-methylbutanoyl-ACP,isovaleryl-ACP + proton + Malonyl-[acyl-carrier protein] -> 5-methyl-3-oxo-hexanoyl-ACP + acyl carrier protein + Carbon dioxide | cytosol | 2.3.1.41 | SWM_RS11455 and SWM_RS11450 | -
5-methyl-3-oxo-hexanoyl-ACPNADP+ oxidoreductase | 5-methyl-3-oxo-hexanoyl-ACP + proton + Nicotinamide adenine dinucleotide phosphate - reduced <-> 5-methyl-3-hydroxy-hexanoyl-ACP + Nicotinamide adenine dinucleotide phosphate | cytosol | 1.1.1.100 | SWM_RS12670 | -
5-methyl-3-hydroxy-hexanoyl-ACP hydro-lyase | 5-methyl-3-hydroxy-hexanoyl-ACP -> 5-methyl-trans-hex-2-enoyl-ACP + Water | cytosol | 4.2.1.59 | - | -
5-methyl-trans-hex-2-enoyl-ACPNAD+ oxidoreductase (A-specific) | 5-methyl-trans-hex-2-enoyl-ACP + proton + Nicotinamide adenine dinucleotide - reduced -> 5-methyl-hexanoyl-ACP + Nicotinamide adenine dinucleotide | cytosol | 1.3.1.9 | SWM_RS11585 | -
5-methyl-hexanoyl-ACPmalonyl-[acyl-carrier-protein] C-acyltransferase (decarboxylating) | 5-methyl-hexanoyl-ACP + proton + Malonyl-[acyl-carrier protein] -> 7-methyl-3-oxo-octanoyl-ACP + acyl carrier protein + Carbon dioxide | cytosol | 2.3.1.41 | SWM_RS11450 and SWM_RS11455 | -
7-methyl-3-oxo-octanoyl-ACPNADP+ oxidoreductase | 7-methyl-3-oxo-octanoyl-ACP + proton + Nicotinamide adenine dinucleotide phosphate - reduced <-> 7-methyl-3-hydroxy-octanoyl-ACP + Nicotinamide adenine dinucleotide phosphate | cytosol | 1.1.1.100 | SWM_RS12670 | -
7-methyl-3-hydroxy-octanoyl-ACP hydro-lyase | 7-methyl-3-hydroxy-octanoyl-ACP -> 7-methyl-trans-oct-2-enoyl-ACP + Water | cytosol | 4.2.1.59 | - | -
7-methyl-trans-oct-2-enoyl-ACPNAD+ oxidoreductase (A-specific) | 7-methyl-trans-oct-2-enoyl-ACP + proton + Nicotinamide adenine dinucleotide - reduced -> 7-methyl-octanoyl-ACP + Nicotinamide adenine dinucleotide | cytosol | 1.3.1.9 | SWM_RS11585 | -
7-methyl-octanoyl-ACPmalonyl-[acyl-carrier-protein] C-acyltransferase (decarboxylating) | 7-methyl-octanoyl-ACP + proton + Malonyl-[acyl-carrier protein] -> 9-methyl-3-oxo-decanoyl-ACP + acyl carrier protein + Carbon dioxide | cytosol | 2.3.1.41 | SWM_RS11450 and SWM_RS11455 | -
9-methyl-3-oxo-decanoyl-ACPNADP+ oxidoreductase | 9-methyl-3-oxo-decanoyl-ACP + proton + Nicotinamide adenine dinucleotide phosphate - reduced <-> 9-methyl-3-hydroxy-decanoyl-ACP + Nicotinamide adenine dinucleotide phosphate | cytosol | 1.1.1.100 | SWM_RS12670 | -
9-methyl-3-hydroxy-decanoyl-ACP hydro-lyase | 9-methyl-3-hydroxy-decanoyl-ACP -> 9-methyl-trans-dec-2-enoyl-ACP + Water | cytosol | 4.2.1.59 | - | -
9-methyl-trans-dec-2-enoyl-ACPNAD+ oxidoreductase (A-specific) | 9-methyl-trans-dec-2-enoyl-ACP + proton + Nicotinamide adenine dinucleotide - reduced -> 9-methyl-decanoyl-ACP + Nicotinamide adenine dinucleotide | cytosol | 1.3.1.9 | SWM_RS11585 | -
9-methyl-decanoyl-ACPmalonyl-[acyl-carrier-protein] C-acyltransferase (decarboxylating) | 9-methyl-decanoyl-ACP + proton + Malonyl-[acyl-carrier protein] -> 11-methyl-3-oxo-dodecanoyl-ACP + acyl carrier protein + Carbon dioxide | cytosol | 2.3.1.41 | SWM_RS11450 and SWM_RS11455 | -
11-methyl-3-oxo-dodecanoyl-ACPNADP+ oxidoreductase | 11-methyl-3-oxo-dodecanoyl-ACP + proton + Nicotinamide adenine dinucleotide phosphate - reduced <-> 11-methyl-3-hydroxy-dodecanoyl-ACP + Nicotinamide adenine dinucleotide phosphate | cytosol | 1.1.1.100 | SWM_RS12670 | -
11-methyl-3-hydroxy-dodecanoyl-ACP hydro-lyase | 11-methyl-3-hydroxy-dodecanoyl-ACP -> 11-methyl-trans-dodec-2-enoyl-ACP + Water | cytosol | 4.2.1.59 | - | -
11-methyl-trans-dodec-2-enoyl-ACPNAD+ oxidoreductase (A-specific) | 11-methyl-trans-dodec-2-enoyl-ACP + proton + Nicotinamide adenine dinucleotide - reduced -> 11-methyl-dodecanoyl-ACP + Nicotinamide adenine dinucleotide | cytosol | 1.3.1.9 | SWM_RS11585 | -
11-methyl-dodecanoyl-ACPmalonyl-[acyl-carrier-protein] C-acyltransferase (decarboxylating) | 11-methyl-dodecanoyl-ACP + proton + Malonyl-[acyl-carrier protein] -> 13-methyl-3-oxo-tetra-decanoyl-ACP + acyl carrier protein + Carbon dioxide | cytosol | 2.3.1.41 | SWM_RS11455 and SWM_RS11450 | -
13-methyl-3-oxo-tetra-decanoyl-ACPNADP+ oxidoreductase | 13-methyl-3-oxo-tetra-decanoyl-ACP + proton + Nicotinamide adenine dinucleotide phosphate - reduced <-> 13-methyl-3-hydroxy-tetra-decanoyl-ACP + Nicotinamide adenine dinucleotide phosphate | cytosol | 1.1.1.100 | SWM_RS12670 | -
13-methyl-3-hydroxy-tetra-decanoyl-ACP hydro-lyase | 13-methyl-3-hydroxy-tetra-decanoyl-ACP -> 13-methyl-trans-tetra-dec-2-enoyl-ACP + Water | cytosol | 4.2.1.59 | - | -
13-methyl-trans-tetra-dec-2-enoyl-ACPNAD+ oxidoreductase (A-specific) | 13-methyl-trans-tetra-dec-2-enoyl-ACP + proton + Nicotinamide adenine dinucleotide - reduced -> 13-methyl-tetra-decanoyl-ACP + Nicotinamide adenine dinucleotide | cytosol | 1.3.1.9 | SWM_RS11585 | -
13-methyl-tetra-decanoyl-ACPmalonyl-[acyl-carrier-protein] C-acyltransferase (decarboxylating) | 13-methyl-tetra-decanoyl-ACP + proton + Malonyl-[acyl-carrier protein] -> 15-methyl-3-oxo-hexa-decanoyl-ACP + acyl carrier protein + Carbon dioxide | cytosol | 2.3.1.41 | SWM_RS11455 and SWM_RS11450 | -
15-methyl-3-oxo-hexa-decanoyl-ACPNADP+ oxidoreductase | 15-methyl-3-oxo-hexa-decanoyl-ACP + proton + Nicotinamide adenine dinucleotide phosphate - reduced <-> 15-methyl-3-hydroxy-hexa-decanoyl-ACP + Nicotinamide adenine dinucleotide phosphate | cytosol | 1.1.1.100 | SWM_RS12670 | -
15-methyl-3-hydroxy-hexa-decanoyl-ACP hydro-lyase | 15-methyl-3-hydroxy-hexa-decanoyl-ACP -> 15-methyl-trans-hexa-dec-2-enoyl-ACP + Water | cytosol | 4.2.1.59 | - | -
15-methyl-trans-hexa-dec-2-enoyl-ACPNAD+ oxidoreductase (A-specific) | 15-methyl-trans-hexa-dec-2-enoyl-ACP + proton + Nicotinamide adenine dinucleotide - reduced -> 15-methyl-hexa-decanoyl-ACP + Nicotinamide adenine dinucleotide | cytosol | 1.3.1.9 | SWM_RS11585 | -
4-methyl-3-oxo-hexanoyl-ACPmalonyl-[acyl-carrier-protein] C-acyltransferase (decarboxylating) | 2-methylbutanoyl-ACP,2-methylbutyryl-ACP + proton + Malonyl-[acyl-carrier protein] -> 4-methyl-3-oxo-hexanoyl-ACP + acyl carrier protein + Carbon dioxide | cytosol | 2.3.1.41 | SWM_RS11455 and SWM_RS11450 | -
4-methyl-3-oxo-hexanoyl-ACPNADP+ oxidoreductase | 4-methyl-3-oxo-hexanoyl-ACP + proton + Nicotinamide adenine dinucleotide phosphate - reduced <-> 4-methyl-3-hydroxy-hexanoyl-ACP + Nicotinamide adenine dinucleotide phosphate | cytosol | 1.1.1.100 | SWM_RS12670 | -
4-methyl-3-hydroxy-hexanoyl-ACP hydro-lyase | 4-methyl-3-hydroxy-hexanoyl-ACP -> 4-methyl-trans-hex-2-enoyl-ACP + Water | cytosol | 4.2.1.59 | - | -
4-methyl-trans-hex-2-enoyl-ACPNAD+ oxidoreductase (A-specific) | 4-methyl-trans-hex-2-enoyl-ACP + proton + Nicotinamide adenine dinucleotide - reduced -> 4-methyl-hexanoyl-ACP + Nicotinamide adenine dinucleotide | cytosol | 1.3.1.9 | SWM_RS11585 | -
4-methyl-hexanoyl-ACPmalonyl-[acyl-carrier-protein] C-acyltransferase (decarboxylating) | 4-methyl-hexanoyl-ACP + proton + Malonyl-[acyl-carrier protein] -> 6-methyl-3-oxo-octanoyl-ACP + acyl carrier protein + Carbon dioxide | cytosol | 2.3.1.41 | SWM_RS11455 and SWM_RS11450 | -
6-methyl-3-oxo-octanoyl-ACPNADP+ oxidoreductase | 6-methyl-3-oxo-octanoyl-ACP + proton + Nicotinamide adenine dinucleotide phosphate - reduced <-> 6-methyl-3-hydroxy-octanoyl-ACP + Nicotinamide adenine dinucleotide phosphate | cytosol | 1.1.1.100 | SWM_RS12670 | -
6-methyl-3-hydroxy-octanoyl-ACP hydro-lyase | 6-methyl-3-hydroxy-octanoyl-ACP -> 6-methyl-trans-oct-2-enoyl-ACP + Water | cytosol | 4.2.1.59 | - | -
6-methyl-trans-oct-2-enoyl-ACPNAD+ oxidoreductase (A-specific) | 6-methyl-trans-oct-2-enoyl-ACP + proton + Nicotinamide adenine dinucleotide - reduced -> 6-methyl-octanoyl-ACP + Nicotinamide adenine dinucleotide | cytosol | 1.3.1.9 | SWM_RS11585 | -
6-methyl-octanoyl-ACPmalonyl-[acyl-carrier-protein] C-acyltransferase (decarboxylating) | 6-methyl-octanoyl-ACP + proton + Malonyl-[acyl-carrier protein] -> 8-methyl-3-oxo-decanoyl-ACP + acyl carrier protein + Carbon dioxide | cytosol | 2.3.1.41 | SWM_RS11450 and SWM_RS11455 | -
8-methyl-3-oxo-decanoyl-ACPNADP+ oxidoreductase | 8-methyl-3-oxo-decanoyl-ACP + proton + Nicotinamide adenine dinucleotide phosphate - reduced <-> 8-methyl-3-hydroxy-decanoyl-ACP + Nicotinamide adenine dinucleotide phosphate | cytosol | 1.1.1.100 | SWM_RS12670 | -
8-methyl-3-hydroxy-decanoyl-ACP hydro-lyase | 8-methyl-3-hydroxy-decanoyl-ACP -> 8-methyl-trans-dec-2-enoyl-ACP + Water | cytosol | 4.2.1.59 | - | -
8-methyl-trans-dec-2-enoyl-ACPNAD+ oxidoreductase (A-specific) | 8-methyl-trans-dec-2-enoyl-ACP + proton + Nicotinamide adenine dinucleotide - reduced -> 8-methyl-decanoyl-ACP + Nicotinamide adenine dinucleotide | cytosol | 1.3.1.9 | SWM_RS11585 | -
8-methyl-decanoyl-ACPmalonyl-[acyl-carrier-protein] C-acyltransferase (decarboxylating) | 8-methyl-decanoyl-ACP + proton + Malonyl-[acyl-carrier protein] -> 10-methyl-3-oxo-dodecanoyl-ACP + acyl carrier protein + Carbon dioxide | cytosol | 2.3.1.41 | SWM_RS11450 and SWM_RS11455 | -
10-methyl-3-oxo-dodecanoyl-ACPNADP+ oxidoreductase | 10-methyl-3-oxo-dodecanoyl-ACP + proton + Nicotinamide adenine dinucleotide phosphate - reduced <-> 10-methyl-3-hydroxy-dodecanoyl-ACP + Nicotinamide adenine dinucleotide phosphate | cytosol | 1.1.1.100 | SWM_RS12670 | -
10-methyl-3-hydroxy-dodecanoyl-ACP hydro-lyase | 10-methyl-3-hydroxy-dodecanoyl-ACP -> 10-methyl-trans-dodec-2-enoyl-ACP + Water | cytosol | 4.2.1.59 | - | -
10-methyl-trans-dodec-2-enoyl-ACPNAD+ oxidoreductase (A-specific) | 10-methyl-trans-dodec-2-enoyl-ACP + proton + Nicotinamide adenine dinucleotide - reduced -> 10-methyl-dodecanoyl-ACP + Nicotinamide adenine dinucleotide | cytosol | 1.3.1.9 | SWM_RS11585 | -
10-methyl-dodecanoyl-ACPmalonyl-[acyl-carrier-protein] C-acyltransferase (decarboxylating) | 10-methyl-dodecanoyl-ACP + proton + Malonyl-[acyl-carrier protein] -> 12-methyl-3-oxo-tetra-decanoyl-ACP + acyl carrier protein + Carbon dioxide | cytosol | 2.3.1.41 | SWM_RS11455 and SWM_RS11450 | -
12-methyl-3-oxo-tetra-decanoyl-ACPNADP+ oxidoreductase | 12-methyl-3-oxo-tetra-decanoyl-ACP + proton + Nicotinamide adenine dinucleotide phosphate - reduced <-> 12-methyl-3-hydroxy-tetra-decanoyl-ACP + Nicotinamide adenine dinucleotide phosphate | cytosol | 1.1.1.100 | SWM_RS12670 | -
12-methyl-3-hydroxy-tetra-decanoyl-ACP hydro-lyase | 12-methyl-3-hydroxy-tetra-decanoyl-ACP -> 12-methyl-trans-tetra-dec-2-enoyl-ACP + Water | cytosol | 4.2.1.59 | - | -
12-methyl-trans-tetra-dec-2-enoyl-ACPNAD+ oxidoreductase (A-specific) | 12-methyl-trans-tetra-dec-2-enoyl-ACP + proton + Nicotinamide adenine dinucleotide - reduced -> 12-methyl-tetra-decanoyl-ACP + Nicotinamide adenine dinucleotide | cytosol | 1.3.1.9 | SWM_RS11585 | -
12-methyl-tetra-decanoyl-ACPmalonyl-[acyl-carrier-protein] C-acyltransferase (decarboxylating) | 12-methyl-tetra-decanoyl-ACP + proton + Malonyl-[acyl-carrier protein] -> 14-methyl-3-oxo-hexa-decanoyl-ACP + acyl carrier protein + Carbon dioxide | cytosol | 2.3.1.41 | SWM_RS11455 and SWM_RS11450 | -
14-methyl-3-oxo-hexa-decanoyl-ACPNADP+ oxidoreductase | 14-methyl-3-oxo-hexa-decanoyl-ACP + proton + Nicotinamide adenine dinucleotide phosphate - reduced <-> 14-methyl-3-hydroxy-hexa-decanoyl-ACP + Nicotinamide adenine dinucleotide phosphate | cytosol | 1.1.1.100 | SWM_RS12670 | -
14-methyl-3-hydroxy-hexa-decanoyl-ACP hydro-lyase | 14-methyl-3-hydroxy-hexa-decanoyl-ACP -> 14-methyl-trans-hexa-dec-2-enoyl-ACP + Water | cytosol | 4.2.1.59 | - | -
14-methyl-trans-hexa-dec-2-enoyl-ACPNAD+ oxidoreductase (A-specific) | 14-methyl-trans-hexa-dec-2-enoyl-ACP + proton + Nicotinamide adenine dinucleotide - reduced -> 14-methyl-hexa-decanoyl-ACP + Nicotinamide adenine dinucleotide | cytosol | 1.3.1.9 | SWM_RS11585 | -
acyl-CoA dehydrogenase (octanoyl-CoA), reversed | proton + Nicotinamide adenine dinucleotide - reduced + trans-Oct-2-enoyl-CoA -> Nicotinamide adenine dinucleotide + Octanoyl-CoA (n-C8:0CoA) | cytosol | 1.3.8.7, 1.3.8.8 | SWM_RS04700 or SWM_RS07600 | -
acyl-CoA dehydrogenase (decanoyl-CoA), reversed | trans-Dec-2-enoyl-CoA + proton + Nicotinamide adenine dinucleotide - reduced -> Decanoyl-CoA (n-C10:0CoA) + Nicotinamide adenine dinucleotide | cytosol | 1.3.8.7, 1.3.8.8 | SWM_RS04700 or SWM_RS07600 | -
acyl-CoA dehydrogenase (dodecanoyl-CoA), reversed | trans-Dodec-2-enoyl-CoA + proton + Nicotinamide adenine dinucleotide - reduced -> Dodecanoyl-CoA (n-C12:0CoA) + Nicotinamide adenine dinucleotide | cytosol | 1.3.8.7, 1.3.8.8 | SWM_RS07600 or SWM_RS04700 | -
acyl-CoA dehydrogenase (tetradecanoyl-CoA), reversed | proton + Nicotinamide adenine dinucleotide - reduced + trans-Tetradec-2-enoyl-CoA -> Nicotinamide adenine dinucleotide + Tetradecanoyl-CoA (n-C14:0CoA) | cytosol | 1.3.8.7, 1.3.8.8 | SWM_RS07600 or SWM_RS04700 | -
acyl-CoA dehydrogenase (hexadecanoyl-CoA), irreversible | proton + trans-Hexadec-2-enoyl-CoA + Nicotinamide adenine dinucleotide - reduced -> Nicotinamide adenine dinucleotide + Palmitoyl-CoA (n-C16:0CoA) | cytosol | 1.3.8.7, 1.3.8.8 | SWM_RS07600 or SWM_RS04700 | -
10-methyl-trans-undec-2-enoyl-ACPNAD+ oxidoreductase (A-specific) | 10-methyl-trans-undec-2-enoyl-ACP + proton + Nicotinamide adenine dinucleotide - reduced -> 10-methyl-undecanoyl-ACP + Nicotinamide adenine dinucleotide | cytosol | 1.3.1.9 | SWM_RS11585 | -
10-methyl-undecanoyl-ACPmalonyl-[acyl-carrier-protein] C-acyltransferase (decarboxylating) | 10-methyl-undecanoyl-ACP + proton + Malonyl-[acyl-carrier protein] -> 12-methyl-3-oxo-tridecanoyl-ACP + acyl carrier protein + Carbon dioxide | cytosol | 2.3.1.41 | SWM_RS11455 and SWM_RS11450 | -
12-methyl-3-oxo-tridecanoyl-ACPNADP+ oxidoreductase | 12-methyl-3-oxo-tridecanoyl-ACP + proton + Nicotinamide adenine dinucleotide phosphate - reduced <-> 12-methyl-3-hydroxy-tridecanoyl-ACP + Nicotinamide adenine dinucleotide phosphate | cytosol | 1.1.1.100 | SWM_RS12670 | -
12-methyl-trans-tridec-2-enoyl-ACPNAD+ oxidoreductase (A-specific) | 12-methyl-trans-tridec-2-enoyl-ACP + proton + Nicotinamide adenine dinucleotide - reduced -> 12-methyl-tridecanoyl-ACP + Nicotinamide adenine dinucleotide | cytosol | 1.3.1.9 | SWM_RS11585 | -
12-methyl-tridecanoyl-ACPmalonyl-[acyl-carrier-protein] C-acyltransferase (decarboxylating) | 12-methyl-tridecanoyl-ACP + proton + Malonyl-[acyl-carrier protein] -> 14-methyl-3-oxo-pentadecanoyl-ACP + acyl carrier protein + Carbon dioxide | cytosol | 2.3.1.41 | SWM_RS11455 and SWM_RS11450 | -
14-methyl-3-oxo-pentadecanoyl-ACPNADP+ oxidoreductase | 14-methyl-3-oxo-pentadecanoyl-ACP + proton + Nicotinamide adenine dinucleotide phosphate - reduced <-> 14-methyl-3-hydroxy-pentadecanoyl-ACP + Nicotinamide adenine dinucleotide phosphate | cytosol | 1.1.1.100 | SWM_RS12670 | -
14-methyl-trans-pentadec-2-enoyl-ACPNAD+ oxidoreductase (A-specific) | 14-methyl-trans-pentadec-2-enoyl-ACP + proton + Nicotinamide adenine dinucleotide - reduced -> 14-methyl-pentadecanoyl-ACP + Nicotinamide adenine dinucleotide | cytosol | 1.3.1.9 | SWM_RS11585 | -
4-methyl-trans-pent-2-enoyl-ACPNAD+ oxidoreductase (A-specific) | 4-methyl-trans-pent-2-enoyl-ACP + proton + Nicotinamide adenine dinucleotide - reduced -> 4-methyl-pentanoyl-ACP + Nicotinamide adenine dinucleotide | cytosol | 1.3.1.9 | SWM_RS11585 | -
4-methyl-pentanoyl-ACPmalonyl-[acyl-carrier-protein] C-acyltransferase (decarboxylating) | 4-methyl-pentanoyl-ACP + proton + Malonyl-[acyl-carrier protein] -> 6-methyl-3-oxo-heptanoyl-ACP + acyl carrier protein + Carbon dioxide | cytosol | 2.3.1.41 | SWM_RS11450 and SWM_RS11455 | -
6-methyl-3-oxo-heptanoyl-ACPNADP+ oxidoreductase | 6-methyl-3-oxo-heptanoyl-ACP + proton + Nicotinamide adenine dinucleotide phosphate - reduced <-> 6-methyl-3-hydroxy-heptanoyl-ACP + Nicotinamide adenine dinucleotide phosphate | cytosol | 1.1.1.100 | SWM_RS12670 | -
6-methyl-trans-hept-2-enoyl-ACPNAD+ oxidoreductase (A-specific) | 6-methyl-trans-hept-2-enoyl-ACP + proton + Nicotinamide adenine dinucleotide - reduced -> 6-methyl-heptanoyl-ACP + Nicotinamide adenine dinucleotide | cytosol | 1.3.1.9 | SWM_RS11585 | -
6-methyl-heptanoyl-ACPmalonyl-[acyl-carrier-protein] C-acyltransferase (decarboxylating) | 6-methyl-heptanoyl-ACP + proton + Malonyl-[acyl-carrier protein] -> 8-methyl-3-oxo-nonanoyl-ACP + acyl carrier protein + Carbon dioxide | cytosol | 2.3.1.41 | SWM_RS11455 and SWM_RS11450 | -
8-methyl-3-oxo-nonanoyl-ACPNADP+ oxidoreductase | 8-methyl-3-oxo-nonanoyl-ACP + proton + Nicotinamide adenine dinucleotide phosphate - reduced <-> 8-methyl-3-hydroxy-nonanoyl-ACP + Nicotinamide adenine dinucleotide phosphate | cytosol | 1.1.1.100 | SWM_RS12670 | -
8-methyl-trans-non-2-enoyl-ACPNAD+ oxidoreductase (A-specific) | 8-methyl-trans-non-2-enoyl-ACP + proton + Nicotinamide adenine dinucleotide - reduced -> 8-methyl-nonanoyl-ACP + Nicotinamide adenine dinucleotide | cytosol | 1.3.1.9 | SWM_RS11585 | -
8-methyl-nonanoyl-ACPmalonyl-[acyl-carrier-protein] C-acyltransferase (decarboxylating) | 8-methyl-nonanoyl-ACP + proton + Malonyl-[acyl-carrier protein] -> 10-methyl-3-oxo-undecanoyl-ACP + acyl carrier protein + Carbon dioxide | cytosol | 2.3.1.41 | SWM_RS11450 and SWM_RS11455 | -
10-methyl-3-oxo-undecanoyl-ACPNADP+ oxidoreductase | 10-methyl-3-oxo-undecanoyl-ACP + proton + Nicotinamide adenine dinucleotide phosphate - reduced <-> 10-methyl-3-hydroxy-undecanoyl-ACP + Nicotinamide adenine dinucleotide phosphate | cytosol | 1.1.1.100 | SWM_RS12670 | -
2-Methylprop-2-enoyl-CoA (2-Methylbut-2-enoyl-CoA) | 2-methylcrotonoyl-CoA(4-) + Water <-> (2S,3S)-3-hydroxy-2-methylbutanoyl-CoA(4-) | cytosol | 4.2.1.17 | SWM_RS07880 | -
3-hydroxyacyl-CoA dehydrogenase (2-Methylacetoacetyl-CoA) | (2S,3S)-3-hydroxy-2-methylbutanoyl-CoA(4-) + Nicotinamide adenine dinucleotide <-> 2-methylacetoacetyl-CoA(4-) + proton + Nicotinamide adenine dinucleotide - reduced | cytosol | 1.1.1.35 | (SWM_RS07880 or SWM_RS05005) and SWM_RS07880 | -
Fatty-Acid- Coenzyme A Ligase (Tetradecanoate) | ATP + Coenzyme A + tetradecanoate (n-C14:0) -> AMP + Diphosphate + Tetradecanoyl-CoA (n-C14:0CoA) | cytosol | 6.2.1.3 | SWM_RS07890 or SWM_RS09545 or SWM_RS07620 | -
C160 Fatty Acid Activation | ATP + Coenzyme A + Hexadecanoate (n-C16:0) -> AMP + Palmitoyl-CoA (n-C16:0CoA) + Diphosphate | cytosol | 6.2.1.3 | SWM_RS09545 or SWM_RS07620 or SWM_RS07890 | -
Fatty-Acid- Coenzyme A Ligase (Hexadecenoate) | ATP + Coenzyme A + Hexadecenoate (n-C16:1) <-> AMP + Hexadecenoyl-CoA (n-C16:1CoA) + Diphosphate | cytosol | - | SWM_RS07890 or SWM_RS07620 or SWM_RS09545 | -
C180 Fatty Acid Activation | ATP + Coenzyme A + octadecanoate (n-C18:0) -> AMP + Diphosphate + Stearoyl-CoA (n-C18:0CoA) | cytosol | 6.2.1.3 | SWM_RS07890 or SWM_RS07620 or SWM_RS09545 | -
C181 Fatty Acid Activation | ATP + Coenzyme A + octadecenoate (n-C18:1) -> AMP + Octadecenoyl-CoA (n-C18:1CoA) + Diphosphate | cytosol | 6.2.1.3 | SWM_RS07890 or SWM_RS07620 or SWM_RS09545 | -
fatty-acid--CoA ligase (ANTEISO15) | ATP + Coenzyme A + Fatty acid (Anteiso-C15:0) <-> fa4coa,Anteiso-C15:0 CoA Anteisopentadecanoyl-CoA + AMP + Diphosphate | cytosol | 6.2.1.3 | SWM_RS09545 or SWM_RS07620 or SWM_RS07890 | -
fatty-acid--CoA ligase (ANTEISO17) | ATP + Coenzyme A + Fatty acid (Anteiso-C17:0) <-> fa12coa,Anteiso-C17:0 CoA Anteisoheptadecanoyl-CoA + AMP + Diphosphate | cytosol | 6.2.1.3 | SWM_RS09545 or SWM_RS07620 or SWM_RS07890 | -
fatty-acid--CoA ligase (ISO14) | ATP + Coenzyme A + Fatty acid (Iso-C14:0) <-> AMP + fa1coa,Iso-C14:0 CoA Isotetradecanoyl-CoA + Diphosphate | cytosol | 6.2.1.3 | SWM_RS09545 or SWM_RS07620 or SWM_RS07890 | -
fatty-acid--CoA ligase (ISO15) | ATP + Coenzyme A + Fatty acid (Iso-C15:0) <-> AMP + fa3coa,Iso-C15:0 CoA Isopentadecanoyl-CoA + Diphosphate | cytosol | 6.2.1.3 | SWM_RS09545 or SWM_RS07620 or SWM_RS07890 | -
fatty-acid--CoA ligase (ISO16) | ATP + Coenzyme A + Fatty acid (iso-C16:0) <-> AMP + fa6coa,Iso-C16:0 CoA Isohexadecanoyl-CoA + Diphosphate | cytosol | 6.2.1.3 | SWM_RS07890 or SWM_RS07620 or SWM_RS09545 | -
fatty-acid--CoA ligase (ISO17) | ATP + Coenzyme A + Fatty acid (Iso-C17:0) <-> AMP + fa11coa, Iso-C17:0 CoA Isoheptadecanoyl-CoA + Diphosphate | cytosol | 6.2.1.3 | SWM_RS07890 or SWM_RS09545 or SWM_RS07620 | -
3-hydroxyacyl-CoA dehydrogenase (acetoacetyl-CoA) | Acetoacetyl-CoA + proton + Nicotinamide adenine dinucleotide - reduced <-> (S)-3-hydroxybutanoyl-CoA(4-) + Nicotinamide adenine dinucleotide | cytosol | 1.1.1.35 | SWM_RS07880 and (SWM_RS05005 or SWM_RS07880) | -
3-hydroxyacyl-CoA dehydrogenase (3-oxohexanoyl-CoA) | 3-Oxohexanoyl-CoA + proton + Nicotinamide adenine dinucleotide - reduced <-> (S)-3-Hydroxyhexanoyl-CoA + Nicotinamide adenine dinucleotide | cytosol | 1.1.1.35 | (SWM_RS07880 or SWM_RS05005) and SWM_RS07880 | -
3-hydroxyacyl-CoA dehydrogenase (3-oxooctanoyl-CoA) | 3-Oxooctanoyl-CoA + proton + Nicotinamide adenine dinucleotide - reduced <-> (S)-3-Hydroxyoctanoyl-CoA + Nicotinamide adenine dinucleotide | cytosol | 1.1.1.35 | (SWM_RS07880 or SWM_RS05005) and SWM_RS07880 | -
3-hydroxyacyl-CoA dehydrogenase (3-oxodecanoyl-CoA) | 3-Oxodecanoyl-CoA + proton + Nicotinamide adenine dinucleotide - reduced <-> (S)-3-Hydroxydecanoyl-CoA + Nicotinamide adenine dinucleotide | cytosol | 1.1.1.35 | SWM_RS07880 and (SWM_RS05005 or SWM_RS07880) | -
3-hydroxyacyl-CoA dehydrogenase (3-oxododecanoyl-CoA) | 3-Oxododecanoyl-CoA + proton + Nicotinamide adenine dinucleotide - reduced <-> (S)-3-Hydroxydodecanoyl-CoA + Nicotinamide adenine dinucleotide | cytosol | 1.1.1.35 | SWM_RS07880 and (SWM_RS07880 or SWM_RS05005) | -
3-hydroxyacyl-CoA dehydrogenase (3-oxotetradecanoyl-CoA) | 3-Oxotetradecanoyl-CoA + proton + Nicotinamide adenine dinucleotide - reduced <-> (S)-3-Hydroxytetradecanoyl-CoA + Nicotinamide adenine dinucleotide | cytosol | 1.1.1.35 | (SWM_RS07880 or SWM_RS05005) and SWM_RS07880 | -
3-hydroxyacyl-CoA dehydrogenase (3-oxohexadecanoyl-CoA) | 3-oxopalmitoyl-CoA(4-) + proton + Nicotinamide adenine dinucleotide - reduced <-> (S)-3-Hydroxyhexadecanoyl-CoA + Nicotinamide adenine dinucleotide | cytosol | 1.1.1.35 | (SWM_RS05005 or SWM_RS07880) and SWM_RS07880 | -
3-hydroxyadipyl-CoA dehydrogenase (NADH) | (3S)-3-Hydroxyadipyl-CoA + Nicotinamide adenine dinucleotide -> proton + Nicotinamide adenine dinucleotide - reduced + 3-Oxoadipyl-CoA | cytosol | 1.1.1.35 | (SWM_RS05005 or SWM_RS07880) and SWM_RS07880 | -
beta-ketoacyl-ACP synthase | Acetyl-ACP + proton + Malonyl-[acyl-carrier protein] -> acyl carrier protein + Acetoacetyl-ACP + Carbon dioxide | cytosol | 2.3.1.41 | SWM_RS11450 and SWM_RS11455 | -
3-oxoacyl-[acyl-carrier-protein] reductase (n-C4:0) | Acetoacetyl-ACP + proton + Nicotinamide adenine dinucleotide phosphate - reduced <-> (3R)-3-Hydroxyacyl-[acyl-carrier protein] + Nicotinamide adenine dinucleotide phosphate | cytosol | 1.1.1.100 | SWM_RS12670 | -
3-hydroxyacyl-[acyl-carrier-protein] dehydratase (n-C4:0) | (3R)-3-Hydroxyacyl-[acyl-carrier protein] -> But-2-enoyl-[acyl-carrier protein] + Water | cytosol | 4.2.1.59 | - | -
enoyl-[acyl-carrier-protein] reductase (NADH) (n-C4:0) | But-2-enoyl-[acyl-carrier protein] + proton + Nicotinamide adenine dinucleotide - reduced -> Butyryl-ACP (n-C4:0ACP) + Nicotinamide adenine dinucleotide | cytosol | 1.3.1.9 | SWM_RS11585 | -
3-oxoacyl-[acyl-carrier-protein] synthase (n-C6:0) | Butyryl-ACP (n-C4:0ACP) + proton + Malonyl-[acyl-carrier protein] -> 3-Oxohexanoyl-[acyl-carrier protein] + acyl carrier protein + Carbon dioxide | cytosol | 2.3.1.41 | SWM_RS11455 and SWM_RS11450 | -
3-oxoacyl-[acyl-carrier-protein] reductase (n-C6:0) | 3-Oxohexanoyl-[acyl-carrier protein] + proton + Nicotinamide adenine dinucleotide phosphate - reduced <-> (R)-3-Hydroxyhexanoyl-[acyl-carrier protein] + Nicotinamide adenine dinucleotide phosphate | cytosol | 1.1.1.100 | SWM_RS12670 | -
3-hydroxyacyl-[acyl-carrier-protein] dehydratase (n-C6:0) | (R)-3-Hydroxyhexanoyl-[acyl-carrier protein] -> Water + trans-Hex-2-enoyl-[acyl-carrier protein] | cytosol | 4.2.1.59 | - | -
enoyl-[acyl-carrier-protein] reductase (NADH) (n-C6:0) | proton + Nicotinamide adenine dinucleotide - reduced + trans-Hex-2-enoyl-[acyl-carrier protein] -> Hexanoyl-ACP (n-C6:0ACP) + Nicotinamide adenine dinucleotide | cytosol | 1.3.1.9 | SWM_RS11585 | -
3-oxoacyl-[acyl-carrier-protein] synthase (n-C8:0) | proton + Hexanoyl-ACP (n-C6:0ACP) + Malonyl-[acyl-carrier protein] -> 3-Oxooctanoyl-[acyl-carrier protein] + acyl carrier protein + Carbon dioxide | cytosol | 2.3.1.41 | SWM_RS11450 and SWM_RS11455 | -
3-oxoacyl-[acyl-carrier-protein] reductase (n-C8:0) | 3-Oxooctanoyl-[acyl-carrier protein] + proton + Nicotinamide adenine dinucleotide phosphate - reduced <-> (R)-3-Hydroxyoctanoyl-[acyl-carrier protein] + Nicotinamide adenine dinucleotide phosphate | cytosol | 1.1.1.100 | SWM_RS12670 | -
3-hydroxyacyl-[acyl-carrier-protein] dehydratase (n-C8:0) | (R)-3-Hydroxyoctanoyl-[acyl-carrier protein] -> Water + trans-Oct-2-enoyl-[acyl-carrier protein] | cytosol | 4.2.1.59 | - | -
enoyl-[acyl-carrier-protein] reductase (NADH) (n-C8:0) | proton + Nicotinamide adenine dinucleotide - reduced + trans-Oct-2-enoyl-[acyl-carrier protein] -> Nicotinamide adenine dinucleotide + Octanoyl-ACP (n-C8:0ACP) | cytosol | 1.3.1.9 | SWM_RS11585 | -
3-oxoacyl-[acyl-carrier-protein] synthase (n-C10:0) | proton + Malonyl-[acyl-carrier protein] + Octanoyl-ACP (n-C8:0ACP) -> 3-Oxodecanoyl-[acyl-carrier protein] + acyl carrier protein + Carbon dioxide | cytosol | 2.3.1.41 | SWM_RS11450 and SWM_RS11455 | -
3-oxoacyl-[acyl-carrier-protein] reductase (n-C10:0) | 3-Oxodecanoyl-[acyl-carrier protein] + proton + Nicotinamide adenine dinucleotide phosphate - reduced <-> (R)-3-Hydroxydecanoyl-[acyl-carrier protein] + Nicotinamide adenine dinucleotide phosphate | cytosol | 1.1.1.100 | SWM_RS12670 | -
3-hydroxyacyl-[acyl-carrier-protein] dehydratase (n-C10:0) | (R)-3-Hydroxydecanoyl-[acyl-carrier protein] -> Water + trans-Dec-2-enoyl-[acyl-carrier protein] | cytosol | 4.2.1.59 | - | -
enoyl-[acyl-carrier-protein] reductase (NADH) (n-C10:0) | proton + Nicotinamide adenine dinucleotide - reduced + trans-Dec-2-enoyl-[acyl-carrier protein] -> Decanoyl-ACP (n-C10:0ACP) + Nicotinamide adenine dinucleotide | cytosol | 1.3.1.9 | SWM_RS11585 | -
3-oxoacyl-[acyl-carrier-protein] synthase (n-C12:0) | Decanoyl-ACP (n-C10:0ACP) + proton + Malonyl-[acyl-carrier protein] -> 3-Oxododecanoyl-[acyl-carrier protein] + acyl carrier protein + Carbon dioxide | cytosol | 2.3.1.41 | SWM_RS11455 and SWM_RS11450 | -
3-oxoacyl-[acyl-carrier-protein] reductase (n-C12:0) | 3-Oxododecanoyl-[acyl-carrier protein] + proton + Nicotinamide adenine dinucleotide phosphate - reduced <-> (R)-3-Hydroxydodecanoyl-[acyl-carrier protein] + Nicotinamide adenine dinucleotide phosphate | cytosol | 1.1.1.100 | SWM_RS12670 | -
3-hydroxyacyl-[acyl-carrier-protein] dehydratase (n-C12:0) | (R)-3-Hydroxydodecanoyl-[acyl-carrier protein] -> Water + trans-Dodec-2-enoyl-[acyl-carrier protein] | cytosol | 4.2.1.59 | - | -
enoyl-[acyl-carrier-protein] reductase (NADH) (n-C12:0) | proton + Nicotinamide adenine dinucleotide - reduced + trans-Dodec-2-enoyl-[acyl-carrier protein] -> Dodecanoyl-ACP (n-C12:0ACP) + Nicotinamide adenine dinucleotide | cytosol | 1.3.1.9 | SWM_RS11585 | -
3-oxoacyl-[acyl-carrier-protein] synthase (n-C14:0) | Dodecanoyl-ACP (n-C12:0ACP) + proton + Malonyl-[acyl-carrier protein] -> 3-Oxotetradecanoyl-[acyl-carrier protein] + acyl carrier protein + Carbon dioxide | cytosol | 2.3.1.41 | SWM_RS11455 and SWM_RS11450 | -
3-oxoacyl-[acyl-carrier-protein] reductase (n-C14:0) | 3-Oxotetradecanoyl-[acyl-carrier protein] + proton + Nicotinamide adenine dinucleotide phosphate - reduced <-> (R)-3-Hydroxytetradecanoyl-[acyl-carrier protein] + Nicotinamide adenine dinucleotide phosphate | cytosol | 1.1.1.100 | SWM_RS12670 | -
3-hydroxyacyl-[acyl-carrier-protein] dehydratase (n-C14:0) | (R)-3-Hydroxytetradecanoyl-[acyl-carrier protein] -> Water + trans-Tetradec-2-enoyl-[acyl-carrier protein] | cytosol | 4.2.1.59 | - | -
enoyl-[acyl-carrier-protein] reductase (NADH) (n-C14:0) | proton + Nicotinamide adenine dinucleotide - reduced + trans-Tetradec-2-enoyl-[acyl-carrier protein] -> Myristoyl-ACP (n-C14:0ACP) + Nicotinamide adenine dinucleotide | cytosol | 1.3.1.9 | SWM_RS11585 | -
3-oxoacyl-[acyl-carrier-protein] synthase (n-C16:0) | proton + Malonyl-[acyl-carrier protein] + Myristoyl-ACP (n-C14:0ACP) -> 3-Oxohexadecanoyl-[acyl-carrier protein] + acyl carrier protein + Carbon dioxide | cytosol | 2.3.1.41 | SWM_RS11450 and SWM_RS11455 | -
3-oxoacyl-[acyl-carrier-protein] reductase (n-C16:0) | 3-Oxohexadecanoyl-[acyl-carrier protein] + proton + Nicotinamide adenine dinucleotide phosphate - reduced <-> R-3-hydroxypalmitoyl-[acyl-carrier protein] + Nicotinamide adenine dinucleotide phosphate | cytosol | 1.1.1.100 | SWM_RS12670 | -
3-hydroxyacyl-[acyl-carrier-protein] dehydratase (n-C16:0) | R-3-hydroxypalmitoyl-[acyl-carrier protein] -> Water + trans-Hexadec-2-enoyl-[acyl-carrier protein] | cytosol | 4.2.1.59 | - | -
enoyl-[acyl-carrier-protein] reductase (NADH) (n-C16:0) | proton + Nicotinamide adenine dinucleotide - reduced + trans-Hexadec-2-enoyl-[acyl-carrier protein] -> Nicotinamide adenine dinucleotide + Palmitoyl-ACP (n-C16:0ACP) | cytosol | 1.3.1.9 | SWM_RS11585 | -
3-oxoacyl-[acyl-carrier-protein] synthase (n-C18:0) | proton + Malonyl-[acyl-carrier protein] + Palmitoyl-ACP (n-C16:0ACP) -> 3-Oxooctadecanoyl-[acyl-carrier protein] + acyl carrier protein + Carbon dioxide | cytosol | 2.3.1.41 | SWM_RS11450 and SWM_RS11455 | -
3-oxoacyl-[acyl-carrier-protein] reductase (n-C18:0) | 3-Oxooctadecanoyl-[acyl-carrier protein] + proton + Nicotinamide adenine dinucleotide phosphate - reduced <-> (R)-3-Hydroxyoctadecanoyl-[acyl-carrier protein] + Nicotinamide adenine dinucleotide phosphate | cytosol | 1.1.1.100 | SWM_RS12670 | -
3-hydroxyacyl-[acyl-carrier-protein] dehydratase (n-C18:0) | (R)-3-Hydroxyoctadecanoyl-[acyl-carrier protein] -> Water + trans-octadec-2-enoyl-[acyl-carrier protein] | cytosol | 4.2.1.59 | - | -
enoyl-[acyl-carrier-protein] reductase (NADH) (n-C18:0) | proton + Nicotinamide adenine dinucleotide - reduced + trans-octadec-2-enoyl-[acyl-carrier protein] -> Nicotinamide adenine dinucleotide + Octadecanoyl-ACP (n-C18:0ACP) | cytosol | 1.3.1.9 | SWM_RS11585 | -

Subsystem: Fatty acid synthesis